626369.3 (emmamglass/ProbioticsAndWomensHealth): Nitrogen metabolism
Organism: Granulicatella elegans ATCC 700633
4 reactions and 6 genes.
The model file names no subsystems; reactions are grouped by the subsystem or pathway that their identifiers have in BiGG, VMH, KEGG or MetaCyc, so a group may be only a fragment of its pathway.
The model names genes by KEGG entries, such as amij:EQM06_11510. These are probably homologs, not this organism's own genes.

- Ethylnitronate + O2 + H+ + FMNH2 <=> Nitrite + H2O + FMN + Acetaldehyde in the cytosol. ethylnitronate:oxygen 2-oxidoreductase (nitrite-forming) (EC 1.13.12.16), encoded by amij:EQM06_11510.
- 3 NADH + 4 H+ + Nitrite => NH4OH + H2O + 3 NAD in the cytosol. ammonium-hydroxide:NADP+ oxidoreductase (EC 1.7.1.4), encoded by drt:Dret_1495 or has:Halsa_1401.
- Carbamate + ATP <=> ADP + Carbamoylphosphate in the cytosol. ATP:carbamate phosphotransferase (EC 2.7.2.2), encoded by haxi:HAALTHF_04080n or stk:STP_1152.
- N2 + 16 H2O + 16 ATP + 8 Reducedferredoxin <=> H2 + 16 ADP + 16 Phosphate + 2 NH3 + 6 H+ + 8 Oxidizedferredoxin in the cytosol. reduced ferredoxin:dinitrogen oxidoreductase (ATP-hydrolysing) (EC 1.18.6.1), encoded by epo:Epro_0693.

Genes: amij:EQM06_11510, haxi:HAALTHF_04080n, stk:STP_1152, drt:Dret_1495, has:Halsa_1401, epo:Epro_0693